16bestgem Ectocarpus sp6 SP: glycogen biosynthesis III (from alpha-maltose 1-phosphate)
Organism: Ectocarpus
4 reactions and 25 genes.

1. alpha-D-Glucose 1-phosphate 1,6-phosphomutase
   α-D-glucopyranose 1-phosphate <-> D-glucopyranose 6-phosphate  (cytosol)
   Genes: (Ecto_sp6_S_contig1_146_1) or (Ecto_sp6_S_contig4_11474_1) or (Ecto_sp6_S_contig41_11895_1) or (Ecto_sp6_S_contig21_6546_1) or (Ecto_sp6_S_contig8_17175_1) or (Ecto_sp6_S_contig162_4680_1 and Ecto_sp6_S_contig133_3063_1) or (Ecto_sp6_S_contig133_3063_1)

2. RXN-761
   ADP-α-D-glucose + D-glucopyranose 6-phosphate -> α,α-trehalose 6-phosphate + ADP + H+  (cytosol)
   Genes: (Ecto_sp6_S_contig2_5809_1) or (Ecto_sp6_S_contig17_4793_1) or (Ecto_sp6_S_contig167_4745_1 and Ecto_sp6_S_contig152_4248_1) or (Ecto_sp6_S_contig16_4592_1) or (Ecto_sp6_S_contig8_17241_1) or (Ecto_sp6_S_contig2_5808_1)

3. Trehalose-6-phosphate phosphohydrolase
   α,α-trehalose 6-phosphate + H2O -> α,α-trehalose + phosphate  (cytosol)
   Genes: (Ecto_sp6_S_contig17_4793_1) or (Ecto_sp6_S_contig8_17241_1) or (Ecto_sp6_S_contig49_13005_1) or (Ecto_sp6_S_contig2_5809_1) or (Ecto_sp6_S_contig28_8441_1) or (Ecto_sp6_S_contig6_14616_1) or (Ecto_sp6_S_contig16_4437_1) or (Ecto_sp6_S_contig167_4745_1 and Ecto_sp6_S_contig152_4248_1) or (Ecto_sp6_S_contig49_13007_1) or (Ecto_sp6_S_contig16_4592_1) or (Ecto_sp6_S_contig2_5808_1) or (Ecto_sp6_S_contig28_8441_1 and Ecto_sp6_S_contig8_17241_1) or (Ecto_sp6_S_contig49_13003_1) or (Ecto_sp6_S_contig152_4248_1) or (Ecto_sp6_S_contig49_13006_1) or (Ecto_sp6_S_contig167_4745_1) or (Ecto_sp6_S_contig7_16119_1 and Ecto_sp6_S_contig45_12522_1 and Ecto_sp6_S_contig7_16120_1)

4. RXN-18777
   a (1→4)-α-D-glucan -> a GlgE-glycogen  (cytosol)
   Genes: Ecto_sp6_S_contig21_6449_1